A KEGG organism pathway
Organism: Bradyrhizobium huanghuaihaiense CB3035
Derived from the reference map by orthology, which does not show that the pathway is active here.
Only part of this genome's gene assignments is listed here.

Reaction sequence 1 (genes listed for only part of it)
1) L-Glutamate => L-Glutamyl-tRNA(Glu). tRNA(Glu) + L-Glutamate + ATP <=> L-Glutamyl-tRNA(Glu) + Diphosphate + AMP (R05578, EC 6.1.1.17). Catalysed by glutamyl-tRNA synthetase: gltX (N2603_21250).
2) L-Glutamyl-tRNA(Glu) => (S)-4-Amino-5-oxopentanoate. Reaction R04109.
3) (S)-4-Amino-5-oxopentanoate => 5-Aminolevulinate. Reaction R02272.
4) 5-Aminolevulinate => Porphobilinogen. 2 5-Aminolevulinate <=> Porphobilinogen + 2 H2O (R00036, EC 4.2.1.24). Catalysed by porphobilinogen synthase: hemB (N2603_20140).
5) Porphobilinogen => Hydroxymethylbilane. 4 Porphobilinogen + H2O <=> Hydroxymethylbilane + 4 Ammonia (R00084, EC 2.5.1.61). Catalysed by hydroxymethylbilane synthase: hemC (N2603_34540).
6) Hydroxymethylbilane => Uroporphyrinogen III. Reaction R03165.
7) Uroporphyrinogen III => Coproporphyrinogen III. Uroporphyrinogen III <=> Coproporphyrinogen III + 4 CO2 (R03197, EC 4.1.1.37). Catalysed by uroporphyrinogen decarboxylase: hemE (N2603_34535).
8) Coproporphyrinogen III => Protoporphyrinogen IX. Coproporphyrinogen III + Oxygen <=> Protoporphyrinogen IX + 2 CO2 + 2 H2O (R03220, EC 1.3.3.3). Catalysed by coproporphyrinogen III oxidase: hemF (N2603_34095). Alternatively: Coproporphyrinogen III + 2 S-Adenosyl-L-methionine <=> Protoporphyrinogen IX + 2 CO2 + 2 L-Methionine + 2 5'-Deoxyadenosine (R06895, EC 1.3.98.3). Catalysed by oxygen-independent coproporphyrinogen III oxidase: hemN (N2603_09435), hemN (N2603_37655).
9) Protoporphyrinogen IX => Protoporphyrin. Reaction R03222 or R09489 or R12605.
10) Protoporphyrin => Heme. Reaction R00310.

Reaction sequence 2 (genes listed for only part of it)
1) L-Glutamyl-tRNA(Glu) => (S)-4-Amino-5-oxopentanoate. Reaction R04109.
2) (S)-4-Amino-5-oxopentanoate => 5-Aminolevulinate. Reaction R02272.
3) 5-Aminolevulinate => Porphobilinogen. Reaction R00036 (hemB), as in step 4 of reaction sequence 1.
4) Porphobilinogen => Hydroxymethylbilane. Reaction R00084 (hemC), as in step 5 of reaction sequence 1.
5) Hydroxymethylbilane => Uroporphyrinogen III. Reaction R03165.
6) Uroporphyrinogen III => Precorrin 2. 2 S-Adenosyl-L-methionine + Uroporphyrinogen III <=> 2 S-Adenosyl-L-homocysteine + Precorrin 2 (R03194, EC 2.1.1.107). Catalysed by uroporphyrin-III C-methyltransferase / precorrin-2 dehydrogenase / sirohydrochlorin ferrochelatase: cysG (N2603_08420).
7) Precorrin 2 => Sirohydrochlorin. Precorrin 2 + NAD+ <=> Sirohydrochlorin + NADH + H+ (R03947, EC 1.3.1.76). Catalysed by uroporphyrin-III C-methyltransferase / precorrin-2 dehydrogenase / sirohydrochlorin ferrochelatase: cysG.
8) Sirohydrochlorin => Siroheme. Siroheme + 2 H+ <=> Fe2+ + Sirohydrochlorin (R02864, EC 4.99.1.4). Catalysed by uroporphyrin-III C-methyltransferase / precorrin-2 dehydrogenase / sirohydrochlorin ferrochelatase: cysG.

Further reactions
  Cobalt-factor III => Cobalt-precorrin 4. S-Adenosyl-L-methionine + Cobalt-factor III + Reduced acceptor <=> S-Adenosyl-L-homocysteine + Cobalt-precorrin 4 + Acceptor (R11580, EC 2.1.1.272). Catalysed by precorrin-3B C17-methyltransferase / cobalt-factor III methyltransferase: cobJ (N2603_29485).
  Cobalt-precorrin 4 => Cobalt-precorrin 5A. Cobalt-precorrin 4 + S-Adenosyl-L-methionine <=> Cobalt-precorrin 5A + S-Adenosyl-L-homocysteine (R05810, EC 2.1.1.271). Catalysed by precorrin-4/cobalt-precorrin-4 C11-methyltransferase: cobM (N2603_29465).
  Cobalt-dihydro-precorrin 6 => Cobalt-precorrin 7. Cobalt-dihydro-precorrin 6 + S-Adenosyl-L-methionine <=> Cobalt-precorrin 7 + S-Adenosyl-L-homocysteine + CO2 (R07774, EC 2.1.1.196). Catalysed by precorrin-6B C5,15-methyltransferase / cobalt-precorrin-6B C5,C15-methyltransferase: cbiT (N2603_29475).
  Cobalt-precorrin 7 => Cobalt-precorrin 8. Cobalt-precorrin 7 + S-Adenosyl-L-methionine <=> Cobalt-precorrin 8 + S-Adenosyl-L-homocysteine (R07775, EC 2.1.1.289). Catalysed by precorrin-6B C5,15-methyltransferase / cobalt-precorrin-6B C5,C15-methyltransferase: cbiT.
  Precorrin 3A => Precorrin 3B. Precorrin 3A + Oxygen + NADH + H+ <=> Precorrin 3B + NAD+ + H2O (R05217, EC 1.14.13.83). Catalysed by precorrin-3B synthase: cobG (N2603_29500).
  Precorrin 3B => Precorrin 4. S-Adenosyl-L-methionine + Precorrin 3B <=> S-Adenosyl-L-homocysteine + Precorrin 4 (R05180, EC 2.1.1.131). Catalysed by precorrin-3B C17-methyltransferase / cobalt-factor III methyltransferase: cobJ.
  Precorrin 4 => Precorrin 5. S-Adenosyl-L-methionine + Precorrin 4 <=> S-Adenosyl-L-homocysteine + Precorrin 5 (R05181, EC 2.1.1.133). Catalysed by precorrin-4/cobalt-precorrin-4 C11-methyltransferase: cobM.
  Precorrin 5 => Precorrin 6X. Precorrin 6X + Acetate + S-Adenosyl-L-homocysteine <=> Precorrin 5 + S-Adenosyl-L-methionine + H2O (R05219, EC 2.1.1.152). Catalysed by precorrin-6A synthase: cobF (N2603_29445).
  Precorrin 6Y => Precorrin 8X. 2 S-Adenosyl-L-methionine + Precorrin 6Y <=> 2 S-Adenosyl-L-homocysteine + Precorrin 8X + CO2 (R05149, EC 2.1.1.132). Catalysed by precorrin-6B C5,15-methyltransferase / cobalt-precorrin-6B C5,C15-methyltransferase: cbiT.
  Hydrogenobyrinate a,c diamide => Cob(II)yrinate a,c diamide. Hydrogenobyrinate a,c diamide + Cobalt ion + ATP + H2O <=> Cob(II)yrinate a,c diamide + Orthophosphate + ADP + H+ (R05227, EC 6.6.1.2). Catalysed by cobaltochelatase CobT: cobT (N2603_02945).
  Malonyl-[acp] methyl ester => 3-Ketoglutaryl-[acp] methyl ester. Malonyl-[acp] methyl ester + Malonyl-[acyl-carrier protein] <=> 3-Ketoglutaryl-[acp] methyl ester + CO2 + Acyl-carrier protein (R10115, EC 2.3.1.41). Catalysed by 3-oxoacyl-[acyl-carrier-protein] synthase I: fabB (N2603_00295).
  Enoylglutaryl-[acp] methyl ester => Glutaryl-[acp] methyl ester. Enoylglutaryl-[acp] methyl ester + NADPH + H+ <=> Glutaryl-[acp] methyl ester + NADP+ (R10118, EC 1.3.1.10). Catalysed by enoyl-[acyl-carrier protein] reductase I: fabI (N2603_00285), fabI (N2603_28615), fabI (N2603_33220).
  Glutaryl-[acp] methyl ester => 3-Ketopimeloyl-[acp] methyl ester. Glutaryl-[acp] methyl ester + Malonyl-[acyl-carrier protein] <=> 3-Ketopimeloyl-[acp] methyl ester + CO2 + Acyl-carrier protein (R10119, EC 2.3.1.41). Catalysed by 3-oxoacyl-[acyl-carrier-protein] synthase I: fabB.
  Enoylpimeloyl-[acp] methyl ester => Pimeloyl-[acyl-carrier protein] methyl ester. Enoylpimeloyl-[acp] methyl ester + NADPH + H+ <=> Pimeloyl-[acyl-carrier protein] methyl ester + NADP+ (R10122, EC 1.3.1.10). Catalysed by enoyl-[acyl-carrier protein] reductase I: fabI.
  GTP => 2,5-Diamino-6-(5-phospho-D-ribosylamino)pyrimidin-4(3H)-one. GTP + 4 H2O <=> Formate + 2,5-Diamino-6-(5-phospho-D-ribosylamino)pyrimidin-4(3H)-one + 2 Orthophosphate (R00425, EC 3.5.4.25). Catalysed by 3,4-dihydroxy 2-butanone 4-phosphate synthase / GTP cyclohydrolase II: ribB (N2603_33300).
  D-Ribulose 5-phosphate => L-3,4-Dihydroxybutan-2-one 4-phosphate. D-Ribulose 5-phosphate <=> L-3,4-Dihydroxybutan-2-one 4-phosphate + Formate (R07281, EC 4.1.99.12). Catalysed by 3,4-dihydroxy 2-butanone 4-phosphate synthase / GTP cyclohydrolase II: ribB.
  Thiamin monophosphate => Thiamin diphosphate. ATP + Thiamin monophosphate <=> ADP + Thiamin diphosphate (R00617, EC 2.7.4.16). Catalysed by thiamine-monophosphate kinase: thiL (N2603_20200).
  2-Polyprenyl-6-hydroxyphenol => 2-Polyprenyl-6-methoxyphenol. 2-Polyprenyl-6-hydroxyphenol + S-Adenosyl-L-methionine <=> 2-Polyprenyl-6-methoxyphenol + S-Adenosyl-L-homocysteine (R08769, EC 2.1.1.222). Catalysed by 2-polyprenyl-6-hydroxyphenyl methylase / 3-demethylubiquinone-9 3-methyltransferase: ubiG (N2603_02780).
  3-Demethylubiquinol => Ubiquinol. S-Adenosyl-L-methionine + 3-Demethylubiquinol <=> S-Adenosyl-L-homocysteine + Ubiquinol (R12657, EC 2.1.1.64). Catalysed by 2-polyprenyl-6-hydroxyphenyl methylase / 3-demethylubiquinone-9 3-methyltransferase: ubiG.
  Adenosyl cobyrinate hexaamide => Adenosyl cobinamide. ATP + Adenosyl cobyrinate hexaamide + (R)-1-Aminopropan-2-ol <=> ADP + Orthophosphate + Adenosyl cobinamide (R07302, EC 6.3.1.10). Catalysed by cobalamin biosynthesis protein CobC: cobD (N2603_29530).
  Adenosyl cobyrinate hexaamide => Adenosyl cobinamide phosphate. Adenosyl cobyrinate hexaamide + D-1-Aminopropan-2-ol O-phosphate + ATP <=> Adenosyl cobinamide phosphate + ADP + Orthophosphate (R06529, EC 6.3.1.10). Catalysed by cobalamin biosynthesis protein CobC: cobD.
  Glycine => 5-Aminolevulinate. Succinyl-CoA + Glycine <=> 5-Aminolevulinate + CoA + CO2 (R00830, EC 2.3.1.37). Catalysed by 5-aminolevulinate synthase: hemA (N2603_03870).
  7,8-Dihydroneopterin => 6-(Hydroxymethyl)-7,8-dihydropterin. 7,8-Dihydroneopterin <=> Glycolaldehyde + 6-(Hydroxymethyl)-7,8-dihydropterin (R03504, EC 4.1.2.25). Catalysed by 7,8-dihydroneopterin aldolase/epimerase/oxygenase: folB (N2603_30680).
  6-(Hydroxymethyl)-7,8-dihydropterin => Dihydropteroate. 6-(Hydroxymethyl)-7,8-dihydropterin + 4-Aminobenzoate <=> Dihydropteroate + H2O (R03066, EC 2.5.1.15). Catalysed by dihydropteroate synthase: folP (N2603_30675).
  6-Hydroxymethyl-7,8-dihydropterin diphosphate => Dihydropteroate. 6-Hydroxymethyl-7,8-dihydropterin diphosphate + 4-Aminobenzoate <=> Diphosphate + Dihydropteroate (R03067, EC 2.5.1.15). Catalysed by dihydropteroate synthase: folP.
  Pantetheine 4'-phosphate => Dephospho-CoA. ATP + Pantetheine 4'-phosphate <=> Diphosphate + Dephospho-CoA (R03035, EC 2.7.7.3). Catalysed by pantetheine-phosphate adenylyltransferase: coaD (N2603_22905).
  L-Glutamine => Carbamoyl phosphate. 2 ATP + L-Glutamine + HCO3- + H2O <=> 2 ADP + Orthophosphate + L-Glutamate + Carbamoyl phosphate (R00575, EC 6.3.5.5). Catalysed by carbamoyl-phosphate synthase large subunit: carB (N2603_06875); carbamoyl-phosphate synthase small subunit: carA (N2603_06910).
  Orotate + 5-Phospho-alpha-D-ribose 1-diphosphate => Orotidine 5'-phosphate. Orotidine 5'-phosphate + Diphosphate <=> Orotate + 5-Phospho-alpha-D-ribose 1-diphosphate (R01870, EC 2.4.2.10). Catalysed by orotate phosphoribosyltransferase: pyrE (N2603_03660).
  Orotidine 5'-phosphate => UMP. Orotidine 5'-phosphate <=> UMP + CO2 (R00965, EC 4.1.1.23). Catalysed by orotidine-5'-phosphate decarboxylase: pyrF (N2603_00770).
  7,8-Diaminononanoate => Dethiobiotin. ATP + 7,8-Diaminononanoate + CO2 <=> ADP + Orthophosphate + Dethiobiotin (R03182, EC 6.3.3.3). Catalysed by dethiobiotin synthetase: bioD (N2603_37250).
  Iminoaspartate => Quinolinate. Quinolinate + 2 H2O + Orthophosphate <=> Iminoaspartate + Glycerone phosphate (R04292, EC 2.5.1.72). Catalysed by quinolinate synthase: nadA (N2603_33780).
  (R)-Pantoate + beta-Alanine => Pantothenate. ATP + (R)-Pantoate + beta-Alanine <=> AMP + Diphosphate + Pantothenate (R02473, EC 6.3.2.1). Catalysed by pantoate--beta-alanine ligase: panC (N2603_19500), panC (N2603_37235).
  Pantothenate => D-4'-Phosphopantothenate. ATP + Pantothenate <=> ADP + D-4'-Phosphopantothenate (R03018, EC 2.7.1.33). Catalysed by type I pantothenate kinase: coaA (N2603_00910).
  GTP => (8S)-3',8-Cyclo-7,8-dihydroguanosine 5'-triphosphate. GTP + S-Adenosyl-L-methionine + Reduced acceptor <=> (8S)-3',8-Cyclo-7,8-dihydroguanosine 5'-triphosphate + 5'-Deoxyadenosine + L-Methionine + Acceptor (R09394, EC 4.1.99.22). Catalysed by GTP 3',8-cyclase: moaA (N2603_27440).
  (8S)-3',8-Cyclo-7,8-dihydroguanosine 5'-triphosphate => Precursor Z. (8S)-3',8-Cyclo-7,8-dihydroguanosine 5'-triphosphate + H2O <=> Precursor Z + Diphosphate (R11372, EC 4.6.1.17). Catalysed by cyclic pyranopterin monophosphate synthase: moaC (N2603_21360).
  Molybdopterin => Adenylated molybdopterin. ATP + Molybdopterin <=> Diphosphate + Adenylated molybdopterin (R09726, EC 2.7.7.75). Catalysed by molybdopterin adenylyltransferase: moaB (N2603_33935).
  8-Amino-7-(carboxyamino)nonanoate => Dethiobiotin. 8-Amino-7-(carboxyamino)nonanoate + ATP <=> Dethiobiotin + ADP + Orthophosphate (R12934, EC 6.3.3.3). Catalysed by dethiobiotin synthetase: bioD.
  N6-(1,2-Dicarboxyethyl)-AMP => AMP. N6-(1,2-Dicarboxyethyl)-AMP <=> Fumarate + AMP (R01083, EC 4.3.2.2). Catalysed by adenylosuccinate lyase: purB (N2603_16720).
  gamma-L-Glutamyl-L-cysteine => Glutathione. ATP + gamma-L-Glutamyl-L-cysteine + Glycine <=> ADP + Orthophosphate + Glutathione (R00497, EC 6.3.2.3). Catalysed by glutathione synthase: gshB (N2603_00845).
  Chorismate => 4-Amino-4-deoxychorismate. Chorismate + L-Glutamine <=> 4-Amino-4-deoxychorismate + L-Glutamate (R01716, EC 2.6.1.85). Catalysed by para-aminobenzoate synthetase component II: N2603_37285; para-aminobenzoate synthetase component I: pabB (N2603_37280), pabB (N2603_38600).
  Phylloquinone => Phylloquinol. Phylloquinone + NADH + H+ <=> Phylloquinol + NAD+ (R03816, EC 1.6.5.2). Catalysed by NAD(P)H dehydrogenase (quinone): wrbA (N2603_05795).
  Heme => Heme O. Heme + H2O + trans,trans-Farnesyl diphosphate <=> Heme O + Diphosphate (R07411, EC 2.5.1.141). Catalysed by heme o synthase: N2603_42140.
  Menaquinone => Menaquinol. Menaquinone + H+ + NADH <=> Menaquinol + NAD+ (R02964, EC 1.6.5.2). Catalysed by NAD(P)H dehydrogenase (quinone): wrbA.
  Enzyme N6-(dihydrolipoyl)lysine <=> Enzyme N6-(lipoyl)lysine. Enzyme N6-(dihydrolipoyl)lysine + NAD+ <=> Enzyme N6-(lipoyl)lysine + NADH + H+ (R07618, EC 1.8.1.4). Catalysed by dihydrolipoyl dehydrogenase: lpdA (N2603_01945), lpdA (N2603_13645), lpdA (N2603_21530).
  L-Methionine => S-Adenosyl-L-methionine. Orthophosphate + Diphosphate + S-Adenosyl-L-methionine <=> ATP + L-Methionine + H2O (R00177, EC 2.5.1.6). Catalysed by S-adenosylmethionine synthetase: metK (N2603_15485), metK (N2603_38315).
  Nicotinamide => Nicotinate. Nicotinamide + H2O <=> Nicotinate + Ammonia (R01268, EC 3.5.1.19). Catalysed by nicotinamidase/pyrazinamidase: pncA (N2603_00800), pncA (N2603_22405).
  Nicotinate => Nicotinate D-ribonucleotide. Nicotinate D-ribonucleotide + Diphosphate + ADP + Orthophosphate <=> Nicotinate + 5-Phospho-alpha-D-ribose 1-diphosphate + ATP + H2O + H+ (R01724, EC 6.3.4.21). Catalysed by nicotinate phosphoribosyltransferase: pncB (N2603_34915).
  Reduced FMN => Dimethylbenzimidazole. Reduced FMN + Oxygen <=> Dimethylbenzimidazole + D-Erythrose 4-phosphate + H2O (R09083, EC 1.13.11.79). Catalysed by 5,6-dimethylbenzimidazole synthase: bluB (N2603_29550).

Other genes on the map
  folK (N2603_30685): 2-amino-4-hydroxy-6-hydroxymethyldihydropteridine diphosphokinase [K00950; EC 2.7.6.3]

Name of this pathway: Biosynthesis of cofactors - Bradyrhizobium huanghuaihaiense CB3035
KEGG pathway bhua01240
Class: Pathway map
